indole-3-acetate biosynthesis IV (bacteria) in an organism or community that the file does not name
Subsystem of B_wexlerae (DriesClose/Validation-PaRMMoSaHN), a genome-scale metabolic model of an organism or community that the file does not name. It holds 7 reactions and 1 gene.

1. Acetamide amidohydrolase (rxn00231_c0), EC 3.5.1.4
   H2O + Acetamide -> NH3 + Acetate  (cytosol)
   Genes: KMAKEL_01105

2. 2-phenylacetamide amidohydrolase (rxn01843_c0), EC 3.5.1.4
   H2O + H+ + 2-Phenylacetamide -> NH3 + PACT  (cytosol)
   Genes: KMAKEL_01105

3. Indole-3-acetamide amidohydrolase (rxn02222_c0), EC 3.5.1.4
   H2O + Indole-3-acetamide -> NH3 + Indoleacetate  (cytosol)
   Genes: KMAKEL_01105

4. 4-Guanidinobutanamide amidohydrolase (rxn02275_c0), EC 3.5.1.4
   H2O + 4-Guanidinobutanamide -> NH3 + 4-Guanidinobutanoate  (cytosol)
   Genes: KMAKEL_01105

5. AMID5 (rxn03839_c0), EC 3.5.1.4
   H2O + Acrylamide -> NH3 + Acrylate  (cytosol)
   Genes: KMAKEL_01105

6. Acylamide aminohydrolase (rxn03869_c0), EC 3.5.1.4
   H2O + Benzamide -> NH3 + Benzoate  (cytosol)
   Genes: KMAKEL_01105

7. Monocarboxylic acid amide amidohydrolase (rxn06522_c0), EC 3.5.1.4
   H2O + Monocarboxylic acid amide -> NH3 + Carboxylic acid  (cytosol)
   Genes: KMAKEL_01105